Transport in an organism or community that the file does not name
Subsystem of Sediminibacterium (asaldivar93/cobra), a genome-scale metabolic model of an organism or community that the file does not name. It holds 123 reactions and 275 genes.
The model file names no subsystems; reactions are grouped by the subsystem or pathway that their identifiers have in BiGG, VMH, KEGG or MetaCyc, so a group may be only a fragment of its pathway.

- C6 [cytosol] <-> CPD-17927 [periplasm] + Di trans poly cis Undecaprenyl diphosphate [periplasm]. _RXN_16650_Seum, encoded by EG10748 or EG10605 or G7322 or G7668.
- Ubiquinone [intramembrane] + 2 Hydroxidodioxidosulfidosulfate(1-) [cytosol] -> Tetrathionate [cytosol] + Ubiquinol [intramembrane]. _1852_RXN_Seum, encoded by G-9553 or G-9552.
- (S)-Dihydroorotate [cytosol] + Ubiquinone [intramembrane] <-> Ubiquinol [intramembrane] + Orotate [cytosol]. _DIHYDROOROTATE_DEHYDROGENASE_RXN_Seum, encoded by EG10807 or AT5G23300.
- L-Lactate [cytosol] + Ubiquinone [intramembrane] -> Ubiquinol [intramembrane] + Pyruvate [cytosol]. _L_LACTDEHYDROGFMN_RXN_Seum, encoded by EG11963.
- PYRUVATE [extracellular] <-> Pyruvate [cytosol]. _EX_PYRUVATE_Seum, no gene assigned.
- D-Lactate [cytosol] + Ubiquinone [intramembrane] -> Ubiquinol [intramembrane] + Pyruvate [cytosol]. _RXN_20917_Seum, no gene assigned.
- D-Glucose [cytosol] + Ubiquinone [intramembrane] <-> Ubiquinol [intramembrane] + D Glucono 1 5 lactone [cytosol]. _RXN0_6373_Seum, encoded by EG10369.
- Ubiquinone [intramembrane] + ETF-Reduced [cytosol] <-> Ubiquinol [intramembrane] + ETF-Oxidized [cytosol] + PROTON cy [cytosol]. _RXN66_550_Seum, encoded by HS10326.
- Nicotinamide adenine dinucleotide - reduced [cytosol] + PROTON cy [cytosol] + a ( 2-trans-11-cis)-octadeca-2,11-dienoyl-[acyl-carrier protein] [cytosol] <-> Cis-octadec-11-enoyl-[acyl-carrier protein] (n-C18:1) [periplasm] + Nicotinamide adenine dinucleotide [cytosol]. _RXN_9558_Seum, encoded by EG11528.
- Nicotinate [cytosol] + 2 Cytochromes-C-Oxidized [periplasm] + H2O [cytosol] <-> 6-Hydroxynicotinate [cytosol] + 2 PROTON cy [cytosol] + 2 a reduced c-type cytochrome [periplasm]. _NICOTINATE_DEHYDROGENASE_RXN_Seum, encoded by G1G01-4212 or G1G01-4213.
- 8 PROTON cy [cytosol] + O2 [cytosol] + 4 a reduced c-type cytochrome [periplasm] -> 4 PROTON pe [periplasm] + 2 H2O [cytosol] + 4 Cytochromes-C-Oxidized [periplasm]. _CYTOCHROME_C_OXIDASE_RXN_Seum, encoded by G-80517 or G-80518 or G-80513 or G-80514 or G-80515 or G-80516 or AT4G37830 or AT2G47380 or AT3G15640 or AT1G80230 or ATMG00730 or ATMG00160 or ATMG01360 or Q0045 or Q0250 or Q0275 or YGL187C or YNL052W or YHR051W or YMR256C or YLR395C or YDL067C or YLR038C or YGL191W or BSU14920 or BSU14910 or BSU14900 or BSU14890 or HS00026 or HS00027 or HS00028 or HS05494 or HS11312 or HS06090 or HS03462 or HS05010 or HS09158 or HS03606 or HS05498 or HS05077 or HS11040 or HS08711 or G-12464 or G-12465 or G-12466.
- 2 Cytochromes-C-Oxidized [periplasm] + Methanol [periplasm] -> 2 a reduced c-type cytochrome [periplasm] + Formaldehyde [cytosol] + 2 PROTON cy [cytosol]. _RXN_2861_Seum, encoded by G-2982 or G-2981 or G-2984 or G-2983 or G-2988 or G-2987.
- Methane [periplasm] + Nicotinamide adenine dinucleotide - reduced [cytosol] + O2 [cytosol] + PROTON cy [cytosol] -> Methanol [cytosol] + Nicotinamide adenine dinucleotide [cytosol] + H2O [cytosol]. _METHANE_MONOOXYGENASE_RXN_Seum, encoded by G-2923 or G-2922 or G-2921 or G-2924 or G-2925 or G-2926 or G-2932 or G-2931 or G-2930 or G-2929 or G-2928 or G-2927. Closed in the default model.
- 3'-phosphoadenosine 5'-{3-[(3R)-4-({3-[(2-{[(2E)-4-carboxybut-2-enoyl]sulfanyl}ethyl)amino]-3-oxopropyl}amino)-3-hydroxy-2,2-dimethyl-4-oxobutyl] dihydrogen diphosphate} [cytosol] + PROTON cy [cytosol] + Sodium [cytosol] -> CO2 [cytosol] + Crotonoyl-CoA [cytosol] + Sodium [periplasm]. _RXN_19739_Seum, encoded by G-637 or G-636 or G-635 or G-634.
- Ubiquinone [intramembrane] + Nicotinamide adenine dinucleotide - reduced [cytosol] + 5 PROTON cy [cytosol] <-> Nicotinamide adenine dinucleotide [cytosol] + Ubiquinol [intramembrane] + 4 PROTON pe [periplasm]. _NADH_DEHYDROG_A_RXN_Seum, encoded by AT4G20150 or AT2G31490 or AT2G27730 or AT2G42310 or AT3G57785 or AT5G63510 or AT3G48680 or AT1G47260 or AT5G66510 or AT3G47930 or ATMG00516 or ATMG01120 or ATMG00665 or ATMG00513 or ATMG00060 or ATMG00510 or AT1G49140 or ATMG00070 or AT5G52840 or AT3G08610 or AT2G47690 or AT4G16450 or AT2G02050 or AT3G12260 or AT3G03100 or AT2G33220 or AT5G67590 or AT5G11770 or AT1G79010 or AT4G02580 or AT2G20360 or AT5G08530 or AT5G37510 or SYNPCC7942_1743 or SYNPCC7942_1344 or SYNPCC7942_1182 or SYNPCC7942_1181 or SYNPCC7942_1982 or SYNPCC7942_2234 or SYNPCC7942_0413 or SYNPCC7942_1345 or SYNPCC7942_1346 or SYNPCC7942_1180 or SYNPCC7942_1415 or SYNPCC7942_1343 or SYNPCC7942_1976 or SYNPCC7942_1977 or SYNPCC7942_2092 or SYNPCC7942_2091 or SYNPCC7942_2093 or SYNPCC7942_2094 or HS08459 or HS11253 or HS09641 or HS03332 or HS03864 or HS07258 or HS09799 or HS09048 or G66-32694 or HS08339 or HS00422 or HS00036 or HS00035 or HS00034 or HS00033 or HS00032 or HS00031 or HS00030 or HS00112 or HS05364 or HS03370 or HS16402 or HS05385 or HS06589 or HS04297 or HS09632 or HS00037 or HS05206 or G66-33023 or HS10204 or HS05539 or HS04875 or HS14193 or HS06786 or HS07466 or HS09335 or HS01908 or HS09208 or HS06175 or HS00843 or HS04271 or HS01679 or HS09306 or HS03223 or HS07729 or EG12083 or EG12084 or EG12086 or EG11774 or EG12087 or EG12089 or EG12093 or EG11773 or EG12092 or EG12091 or EG12090 or EG12088 or EG12082.
- ADP [cytosol] + Phosphate [cytosol] + 4 PROTON pe [periplasm] -> ATP [cytosol] + H2O [cytosol] + 3 PROTON cy [cytosol]. _ATP_cy_syn_Seum, no gene assigned.
- PROTON pe [periplasm] + N-(N-acetyl-4-O-(2-(acetylamino)-2-deoxy-beta-D-glucopyranosyl)-1,6-anhydro-beta-muramoyl)-L-alanyl-D-gamma-glutamyl-(6R)-6-carboxy-L-lysyl-D-alanine [periplasm] <-> PROTON cy [cytosol] + N-(N-acetyl-4-O-(2-(acetylamino)-2-deoxy-beta-D-glucopyranosyl)-1,6-anhydro-beta-muramoyl)-L-alanyl-D-gamma-glutamyl-(6R)-6-carboxy-L-lysyl-D-alanine [cytosol]. _TRANS_RXN0_226_Seum, encoded by EG12183.
- PROTON pe [periplasm] + Phosphate [extracellular] -> PROTON cy [cytosol] + Phosphate [cytosol]. _EX_Pi_Seum, no gene assigned.
- Fe2+ [extracellular] + PROTON pe [periplasm] -> Fe2+ [cytosol] + PROTON cy [cytosol]. _EX_FE_2_Seum, no gene assigned.
- Sodium [extracellular] + PROTON pe [periplasm] -> Sodium [cytosol] + PROTON cy [cytosol]. _EX_NA__Seum, no gene assigned.
- Magnesium [extracellular] + PROTON pe [periplasm] -> Magnesium [cytosol] + PROTON cy [cytosol]. _EX_MG_2_Seum, no gene assigned.
- Co2+ [extracellular] + PROTON pe [periplasm] -> Co2+ [cytosol] + PROTON cy [cytosol]. _EX_CO_2_Seum, no gene assigned.
- Chloride [extracellular] + PROTON pe [periplasm] -> Chloride [cytosol] + PROTON cy [cytosol]. _EX_CL__Seum, no gene assigned.
- 2 Cytochromes-C-Oxidized [periplasm] + Sulfite [cytosol] + H2O [cytosol] -> 2 a reduced c-type cytochrome [periplasm] + 2 PROTON cy [cytosol] + Sulfate [cytosol]. _SULFITE_DEHYDROGENASE_RXN_Seum, encoded by G-9518 or G-9517.
- Hydroxylamine [cytosol] + H2O [cytosol] + 4 Cytochromes-C-Oxidized [periplasm] -> 4 a reduced c-type cytochrome [periplasm] + 5 PROTON cy [cytosol] + Nitrite [cytosol]. _HAONITRO_RXN_Seum, encoded by G-17991 or G-3842 or G-3841 or G-15259 or G-15258 or G-2864.
- Nitrate [periplasm] + Nitrite [cytosol] <-> Nitrate [cytosol] + Nitrite [periplasm]. _TRANS_RXN0_239_Seum, encoded by EG10642 or EG12153.
- Nitrate [cytosol] + Ubiquinol [intramembrane] -> Ubiquinone [intramembrane] + Nitrite [cytosol] + H2O [cytosol]. _RXN_11236_Seum, encoded by G-252 or G-251 or G-10240. Closed in the default model.
- 2 Cytochromes-C-Oxidized [periplasm] + Ubiquinol [intramembrane] -> Ubiquinone [intramembrane] + 2 a reduced c-type cytochrome [periplasm] + 4 PROTON pe [periplasm]. _11022_RXN_Seum, encoded by GQT-5779 or GQT-5777 or GQT-5778 or GQT-5776 or AT3G02090 or AT1G51980 or AT5G13430 or AT3G27240 or ATMG00220 or G-15262 or G3O-31243 or HS00029 or HS11349 or HS09867 or HS00277 or HS06753 or HS10708 or HS08128 or HS09077 or HS15855 or HS05111.
- Methane [extracellular] <-> Methane [periplasm]. _EX_CH4_Seum, no gene assigned.
- Methane [periplasm] + Ubiquinol [intramembrane] + O2 [cytosol] -> Ubiquinone [intramembrane] + Methanol [periplasm] + H2O [periplasm]. _RXN_12219_Seum, encoded by G-2941 or G-2943 or G-2945. Closed in the default model.
- Methanol [periplasm] -> Methanol [cytosol]. _EX_METOH_1_Seum, no gene assigned. Closed in the default model.
- Methanol [extracellular] -> Methanol [periplasm]. _EX_METOH_Seum, no gene assigned. Closed in the default model.
- O2 [extracellular] <-> O2 [cytosol]. _EX_O2_Seum, no gene assigned.
- Nitrate [extracellular] <-> Nitrate [periplasm]. _EX_NO3_1_Seum, no gene assigned.
- Nitrate [periplasm] + ATP [cytosol] + H2O [cytosol] -> Nitrate [cytosol] + ADP [cytosol] + Phosphate [cytosol] + PROTON cy [cytosol]. _EX_NO3_Seum, no gene assigned.
- Sulfate [extracellular] + ATP [cytosol] + H2O [cytosol] -> Sulfate [cytosol] + ADP [cytosol] + Phosphate [cytosol] + PROTON cy [cytosol]. _EX_SO4_Seum, no gene assigned.
- D-Alanine [periplasm] <-> D-Alanine [cytosol]. _DALA_Seum, no gene assigned.
- cyclodextrin [extracellular] <-> cyclodextrin [cytosol]. _starch_Seum, no gene assigned.
- Hpr-pi-phospho-L-histidines [cytosol] + Galactitol [periplasm] -> Galactitol 1-phosphate [cytosol] + Hpr-Histidine [cytosol]. _TRANS_RXN_161_Seum, encoded by EG12414 or EG12415 or EG12416.
- Teichoic-P-Gro-Glc [cytosol] + ATP [cytosol] + H2O [cytosol] -> Teichoic-P-Gro-Glc [periplasm] + ADP [cytosol] + Phosphate [cytosol] + PROTON cy [cytosol]. _RXN_18028_Seum, encoded by BSU35710 or BSU35700.
- 1-Phosphatidyl-2-O-D-Ala-Glycerol [periplasm] + Teichoic-P-Gro-Glc [periplasm] <-> 4-O-[{2-D-alanyl-(2R)-glycerophospho}n-((2R)-glycerylphospho)]-N-acetyl-beta-D-mannosaminyl-(1->4)-N-acetyl-alpha-D-glucosaminyl-diphospho-ditrans,octacis-undecaprenol [periplasm] + 1,2-diacyl-sn-glycero-3-phospho-(1'-sn-glycerol) [cytosol]. _63216_RXN_Seum, encoded by BSU38510.
- C6 [cytosol] + 4-O-[{2-D-alanyl-(2R)-glycerophospho}n-((2R)-glycerylphospho)]-N-acetyl-beta-D-mannosaminyl-(1->4)-N-acetyl-alpha-D-glucosaminyl-diphospho-ditrans,octacis-undecaprenol [periplasm] + H2O [periplasm] -> (2Z,6Z,10Z,14Z,18Z,22Z,26Z,30Z,34E,38E)-3,7,11,15,19,23,27,31,35,39,43-undecamethyltetratetraconta-2,6,10,14,18,22,26,30,34,38,42-undecaen-1-yl phosphate [cytosol] + Gro-P-Teichoic-peptidoglycan [periplasm] + 2 PROTON pe [periplasm] + Di trans poly cis Undecaprenyl diphosphate [periplasm]. _TEICHOICSYN8_RXN_Seum, encoded by BSU35840 or BSU35650 or BSU35520.
- D-Ala-DltC [cytosol] + 1,2-diacyl-sn-glycero-3-phospho-(1'-sn-glycerol) [cytosol] -> 1-Phosphatidyl-2-O-D-Ala-Glycerol [periplasm] + D-alanine-carrier-protein [cytosol]. _RXN_18013_Seum, encoded by G-44675 or BSU38530 or G-44692 or G-44722.
- ATP [cytosol] + CPD1G-1354 [cytosol] + H2O [cytosol] -> ADP [cytosol] + CPD1G-1354 [periplasm] + Phosphate [cytosol] + PROTON cy [cytosol]. _RXN1G_474_Seum, encoded by G185E-5445.
- ATP [cytosol] + CPD1G-1353 [cytosol] + H2O [cytosol] -> ADP [cytosol] + CPD1G-1353 [periplasm] + Phosphate [cytosol] + PROTON cy [cytosol]. _RXN1G_473_Seum, encoded by G185E-5445.
- ATP [cytosol] + CPD1G-1346 [cytosol] + H2O [cytosol] -> ADP [cytosol] + CPD1G-1346 [periplasm] + Phosphate [cytosol] + PROTON cy [cytosol]. _RXN1G_472_Seum, encoded by G185E-5445.
- ATP [cytosol] + CPD1G-1345 [cytosol] + H2O [cytosol] -> ADP [cytosol] + CPD1G-1345 [periplasm] + Phosphate [cytosol] + PROTON cy [cytosol]. _RXN1G_470_Seum, encoded by G185E-5445.
- ATP [cytosol] + CPD1G-1344 [cytosol] + H2O [cytosol] -> ADP [cytosol] + CPD1G-1344 [periplasm] + Phosphate [cytosol] + PROTON cy [cytosol]. _RXN1G_137_Seum, encoded by G185E-5445.
- L-ALPHA-ALANINE [extracellular] <-> L-Alanine [cytosol]. _EX_L_ALPHA_ALANINE_Seum, no gene assigned.
- ARG [extracellular] <-> L-Arginine [cytosol]. _EX_ARG_Seum, no gene assigned.
- ASN [extracellular] <-> L-Asparagine [cytosol]. _EX_ASN_Seum, no gene assigned.
- L-ASPARTATE [extracellular] <-> 1-deoxy-1-(N6-lysino)-D-fructose [cytosol]. _EX_L_ASPARTATE_Seum, no gene assigned.
- CYS [extracellular] <-> L-Cysteine [cytosol]. _EX_CYS_Seum, no gene assigned.
- GLT [extracellular] <-> L-Glutamate [cytosol]. _EX_GLT_Seum, no gene assigned.
- GLN [extracellular] <-> L-Glutamine [cytosol]. _EX_GLN_Seum, no gene assigned.
- HIS [extracellular] <-> L-Histidine [cytosol]. _EX_HIS_Seum, no gene assigned.
- GLY [extracellular] <-> Glycine [cytosol]. _EX_GLY_Seum, no gene assigned.
- Glycine [cytosol] <-> Glycine [periplasm]. _GLY_Seum, no gene assigned.
- ILE [extracellular] <-> L-Isoleucine [cytosol]. _EX_ILE_Seum, no gene assigned.
- LEU [extracellular] <-> L-Leucine [cytosol]. _EX_LEU_Seum, no gene assigned.
- LYS [extracellular] <-> L-Lysine [cytosol]. _EX_LYS_Seum, no gene assigned.
- PHE [extracellular] <-> L-Phenylalanine [cytosol]. _EX_PHE_Seum, no gene assigned.
- PRO [extracellular] <-> L-Proline [cytosol]. _EX_PRO_Seum, no gene assigned.
- SER [extracellular] <-> L-Serine [cytosol]. _EX_SER_Seum, no gene assigned.
- THR [extracellular] <-> L-Threonine [cytosol]. _EX_THR_Seum, no gene assigned.
- TRP [extracellular] <-> L-Tryptophan [cytosol]. _EX_TRP_Seum, no gene assigned.
- TYR [extracellular] <-> L-Tyrosine [cytosol]. _EX_TYR_Seum, no gene assigned.
- VAL [extracellular] <-> L-Valine [cytosol]. _EX_VAL_Seum, no gene assigned.
- RIBOSE-5P [extracellular] <-> D-Ribose 5-phosphate [cytosol]. _EX_RIBOSE_5P_Seum, no gene assigned.
- FRUCTOSE-16-DIPHOSPHATE [extracellular] <-> 1,6-di-O-phosphono-beta-D-fructofuranose [cytosol]. _EX_FRUCTOSE_16_DIPHOSPHATE_Seum, no gene assigned.
- FRUCTOSE-6P [extracellular] <-> Beta-D-Fructose 6-phosphate [cytosol]. _EX_FRUCTOSE_6P_Seum, no gene assigned.
- GAP [extracellular] <-> Glyceraldehyde 3-phosphate [cytosol]. _EX_GAP_Seum, no gene assigned.
- CPD-2961 [extracellular] <-> 6-Phospho-D-gluconate [cytosol]. _EX_CPD_2961_Seum, no gene assigned.
- 2-KETO-3-DEOXY-6-P-GLUCONATE [extracellular] <-> 2-Dehydro-3-deoxy-D-gluconate 6-phosphate [cytosol]. _EX_2_KETO_3_DEOXY_6_P_GLUCONATE_Seum, no gene assigned.
- G3P [extracellular] <-> 3-Phospho-D-glycerate [cytosol]. _EX_G3P_Seum, no gene assigned.
- PHOSPHO-ENOL-PYRUVATE [extracellular] <-> Phosphoenolpyruvate [cytosol]. _EX_PHOSPHO_ENOL_PYRUVATE_Seum, no gene assigned.
- ACETYL-COA [extracellular] <-> Acetyl-CoA [cytosol]. _EX_ACETYL_COA_Seum, no gene assigned.
- SUC [extracellular] <-> Succinate [cytosol]. _EX_SUC_Seum, no gene assigned.
- Fumarate [cytosol] + Menaquinol [intramembrane] <-> Menaquinone [intramembrane] + Succinate [cytosol]. _R601_RXN_Seum, encoded by EG10330 or EG10331 or EG10332 or EG10333 or HP0193 or HP0192 or HP0191.
- L-Malate [cytosol] + Menaquinone [intramembrane] -> Menaquinol [intramembrane] + Oxaloacetate [cytosol]. _RXNI_3_Seum, encoded by HP0086.
- Menaquinols [extracellular] <-> Menaquinol [intramembrane]. _EX_Menaquinols_Seum, no gene assigned.
- 3 Menaquinone [intramembrane] + Protoporphyrinogen IX [cytosol] -> Protoporphyrin [cytosol] + 3 Menaquinol [intramembrane]. _RXN0_6259_Seum, encoded by EG11485.
- Succinate [cytosol] + Ubiquinone [intramembrane] -> Ubiquinol [intramembrane] + Fumarate [cytosol]. _SUCCINATE_DEHYDROGENASE_UBIQUINONE_RXN_Seum, encoded by EG10934 or EG10933 or EG10932 or EG10931 or YDR178W or YKL141W or YKL148C or YLL041C or HS04095 or HS01106 or HS07690 or HS07014 or AT5G66760 or AT5G40650 or AT5G09600 or AT4G32210 or AT2G46505 or AT1G47420 or AT1G08480 or AT5G62575 or AT3G47833 or AT2G46390.
- FUM [extracellular] <-> Fumarate [cytosol]. _EX_FUM_Seum, no gene assigned.
- MAL [extracellular] <-> L-Malate [cytosol]. _EX_MAL_Seum, no gene assigned.
- L-Malate [cytosol] + Ubiquinone [intramembrane] -> Ubiquinol [intramembrane] + Oxaloacetate [cytosol]. _MALATE_DEHYDROGENASE_ACCEPTOR_RXN_Seum, encoded by EG12069.
- CIT [extracellular] <-> Citrate [cytosol]. _EX_CIT_Seum, no gene assigned.
- GLYCERATE [extracellular] <-> (R)-Glycerate [cytosol]. _EX_GLYCERATE_Seum, no gene assigned.
- PPI [extracellular] <-> Diphosphate [cytosol]. _EX_PPI_Seum, no gene assigned.
- THIAMINE-PYROPHOSPHATE [extracellular] <-> Thiamine diphosphate [cytosol]. _EX_THIAMINE_PYROPHOSPHATE_Seum, no gene assigned.
- RIBOFLAVIN [extracellular] <-> Riboflavin [cytosol]. _EX_RIBOFLAVIN_Seum, no gene assigned.
- ADENOSYLCOBALAMIN [extracellular] <-> Adenosylcobalamin [cytosol]. _EX_ADENOSYLCOBALAMIN_Seum, no gene assigned.
- Ubiquinols [extracellular] <-> Ubiquinol [intramembrane]. _EX_Ubiquinols_Seum, no gene assigned.
- CO-A [extracellular] <-> Coenzyme A [cytosol]. _EX_CO_A_Seum, no gene assigned.
- FMN [extracellular] <-> FMN [cytosol]. _EX_FMN_Seum, no gene assigned.
- 10-FORMYL-THF [extracellular] <-> 10-Formyltetrahydrofolate [cytosol]. _EX_10_FORMYL_THF_Seum, no gene assigned.
- FAD [extracellular] <-> Flavin adenine dinucleotide oxidized [cytosol]. _EX_FAD_Seum, no gene assigned.
- 2-OCTAPRENYLPHENOL [extracellular] <-> 2-Octaprenylphenol [cytosol]. _EX_2_OCTAPRENYLPHENOL_Seum, no gene assigned.
- METHYLENE-THF [extracellular] <-> 5,10-Methylenetetrahydrofolate [cytosol]. _EX_METHYLENE_THF_Seum, no gene assigned.
- PYRIDOXAL_PHOSPHATE [extracellular] <-> Pyridoxal 5'-phosphate [cytosol]. _EX_PYRIDOXAL_PHOSPHATE_Seum, no gene assigned.
- S-ADENOSYLMETHIONINE [extracellular] <-> (S)-S-adenosyl-L-methionine [cytosol]. _EX_S_ADENOSYLMETHIONINE_Seum, no gene assigned.
- 2-Demethylmenaquinol 8 [cytosol] + (S)-S-adenosyl-L-methionine [cytosol] -> S-Adenosyl-L-homocysteine [cytosol] + PROTON cy [cytosol] + Menaquinol [intramembrane]. _ADOMET_DMK_METHYLTRANSFER_RXN_Seum, encoded by EG11473.
- 2-Octaprenyl-3-methyl-5-hydroxy-6-methoxy-1,4-benzoquinol [cytosol] + (S)-S-adenosyl-L-methionine [cytosol] -> S-Adenosyl-L-homocysteine [cytosol] + Ubiquinol [intramembrane] + PROTON cy [cytosol]. _DHHB_MELTRANSFER_RXN_Seum, no gene assigned.
- THF [extracellular] <-> 5,6,7,8-Tetrahydrofolate [cytosol]. _EX_THF_Seum, no gene assigned.
- PROTOHEME [extracellular] <-> Protoheme [cytosol]. _EX_PROTOHEME_Seum, no gene assigned.
- GDP-MANNOSE [extracellular] <-> GDP-D-mannose [cytosol]. _EX_GDP_MANNOSE_Seum, no gene assigned.
- Glycogens [extracellular] <-> Glycogen [cytosol]. _EX_Glycogens_Seum, no gene assigned.
- SUCROSE [extracellular] <-> Sucrose [cytosol]. _EX_SUCROSE_Seum, no gene assigned.
- NITROGEN-MOLECULE [extracellular] <-> Nitrogen [periplasm]. _EX_NITROGEN_MOLECULE_Seum, no gene assigned.
- HYDROGEN-MOLECULE [extracellular] <-> H2 [cytosol]. _EX_HYDROGEN_MOLECULE_Seum, no gene assigned.
- ETOH [extracellular] <-> Ethanol [cytosol]. _EX_ETOH_Seum, no gene assigned.
- PROPIONATE [extracellular] <-> CH3-CH2-COO(-) [cytosol]. _EX_PROPIONATE_Seum, no gene assigned.
- CPD-10353 [extracellular] <-> R Acetoin [cytosol]. _EX_CPD_10353_Seum, no gene assigned.
- BUTANEDIOL [extracellular] <-> (2R,3R)-butane-2,3-diol [cytosol]. _EX_BUTANEDIOL_Seum, no gene assigned.
- BUTANOL [extracellular] <-> 1-Butanol [cytosol]. _EX_BUTANOL_Seum, no gene assigned.
- ACETONE [extracellular] <-> Acetone [cytosol]. _EX_ACETONE_Seum, no gene assigned.
- FORMATE [extracellular] <-> Formate [cytosol]. _EX_FORMATE_Seum, no gene assigned.
- CARBON-DIOXIDE [extracellular] <-> CO2 [cytosol]. _EX_CARBON_DIOXIDE_Seum, no gene assigned.
- ACET [extracellular] <-> Acetate [cytosol]. _EX_ACET_Seum, no gene assigned.
- BUTYRIC_ACID [extracellular] <-> 1-butanoate [cytosol]. _EX_BUTYRIC_ACID_Seum, no gene assigned.
- CARBON-MONOXIDE [extracellular] <-> Carbon monoxide [cytosol]. _EX_CARBON_MONOXIDE_Seum, no gene assigned.
- PUTRESCINE [extracellular] <-> Putrescine [cytosol]. _EX_PUTRESCINE_Seum, no gene assigned.
- Poly-Hydroxybutyrate [extracellular] <-> PHB [cytosol]. _EX_Poly_Hydroxybutyrate_Seum, no gene assigned.